Generated by homology with MetaCyc database (JunGeng/Microbiota-D3): nicotine degradation II (pyrrolidine pathway)
Organism: Bacteroides thetaiotaomicron
3 reactions and 4 genes.

1. pesudooxynicotine oxidase;pseudooxynicotine oxidase (RXN-13088), EC 1.4.3.24
   pseudooxynicotine + oxygen + H2O → 4-oxo-4-(pyridin-3-yl)butanal + hydrogen peroxide + methylamine  (system)
   Genes: NP_811210.1 or NP_811515.1 or NP_811528.1 or NP_811530.1
   Rhea 33904

2. 3-succinoylsemialdehyde-pyridine dehydrogenase (RXN-13089), EC 1.2.1.83
   4-oxo-4-(pyridin-3-yl)butanal + NADP+ + H2O → 4-oxo-4-(3-pyridyl)-butanoate + NADPH + 2 H+  (system)
   Genes: NP_811210.1 or NP_811515.1 or NP_811528.1 or NP_811530.1
   Rhea 34216

3. nicotine dehydrogenase (RXN-13076)
   an oxidized electron carrier + (S)-nicotine → N-methylmyosmine + A(H2)  (system)
   Genes: NP_811210.1 or NP_811515.1 or NP_811528.1 or NP_811530.1
   Evidence: PMID 19060159